Propanoate metabolism in Helicobacter pylori HUP-B14
Subsystem of Path2Models BMID000000142666, a genome-scale metabolic model of Helicobacter pylori HUP-B14. It holds 8 reactions and 13 genes.
The model assigns no subsystems; reactions are grouped by the KEGG pathway of their KEGG reaction, so a group may be only a fragment of its pathway. Arrows are two-way because the pipeline did not curate directions.

reaction | equation | compartment | EC | gene rule | PMID
Acetyl-CoA:acetyl-CoA C-acetyltransferase | CoA + acetoacetyl-CoA(4-) <=> 2 acetyl-CoA(4-) | intracellular | 2.3.1.16, 2.3.1.9 | HPB14_03240 | -
Acetyl-CoA:carbon-dioxide ligase (ADP-forming) | H(+) + malonyl-CoA(5-) + ADP + phosphate <=> acetyl-CoA(4-) + ATP + bicarbonate | intracellular | 6.4.1.2 | HPB14_03905 or HPB14_04625 or HPB14_05055 or HPB14_05060 | -
(2S,3R)-3-Hydroxybutane-1,2,3-tricarboxylate hydro-lyase | (2S,3R)-3-hydroxybutane-1,2,3-tricarboxylate <=> (Z)-but-2-ene-1,2,3-tricarboxylate + H2O | intracellular | 4.2.1.99 | HPB14_02770 | -
ATP:propanoate adenylyltransferase | H(+) + ATP + propionate <=> diphosphate(3-) + propanoyl-AMP(1-) | intracellular | 2.8.3.1, 6.2.1.1, 6.2.1.17 | HPB14_01960 | -
Propionyladenylate:CoA propionyltransferase | H(+) + AMP + propionyl-CoA(4-) <=> CoA + propanoyl-AMP(1-) | intracellular | 6.2.1.1, 6.2.1.17 | HPB14_01960 | -
ATP:propanoate phosphotransferase | ATP + propionate <=> propanoyl phosphate + ADP | intracellular | 2.7.2.1, 2.7.2.15 | HPB14_04390 | -
propanoyl-CoA:phosphate propanoyltransferase | CoA + propanoyl phosphate <=> propionyl-CoA(4-) + phosphate | intracellular | 2.3.1.8, 2.3.1.n10 | HPB14_04405 | -
2-oxobutanoate:ferredoxin 2-oxidoreductase (CoA-propanoylating) | 2 H(+) + CO(2) + 2 reduced ferredoxin + propionyl-CoA(4-) <=> CoA + 2-oxobutanoate + 2 oxidized ferredoxin | intracellular | 1.2.7.1, 1.2.7.2 | HPB14_05185 or HPB14_05190 or HPB14_05195 or HPB14_05200 | -